One subsystem of Generated by homology with MetaCyc database (JunGeng/Microbiota-D3), a genome-scale metabolic model of an organism or community that the file does not name: 5 reactions and 4 genes.

reaction | equation | compartment | EC | gene rule | PMID
inosine monophosphate cyclohydrolase;IMP cyclohydrolase | IMP + H2O <-> 5-formamido-1-(5-phospho-D-ribosyl)-imidazole-4-carboxamide | system | 3.5.4.10 | WP_003530814.1 | -
phosphoribosylaminoimidazolecarboxamide formyltransferase;AICAR transformylase;aminoimidazole carboxamide ribonucleotide formyltransferase | 5-amino-1-(5-phospho-D-ribosyl)imidazole-4-carboxamide + FORMYL-THF-GLU-N <-> 5-formamido-1-(5-phospho-D-ribosyl)-imidazole-4-carboxamide + H4PteGlun | system | 2.1.2.3 | WP_003530814.1 | -
phosphoribosylaminoimidazole carboxylase | 5-amino-1-(5-phospho-D-ribosyl)imidazole-4-carboxylate + 2 H+ <-> 5-amino-1-(5-phospho-beta-D-ribosyl)imidazole + CO2 | system | 4.1.1.21 | WP_022236924.1 | -
phosphoribosylaminoimidazole-succinocarboxamide synthase;phosphoribosylamidoimidazole-succinocarboxamide synthetase | ATP + L-aspartate + 5-amino-1-(5-phospho-D-ribosyl)imidazole-4-carboxylate -> ADP + 5'-phosphoribosyl-4-(N-succinocarboxamide)-5-aminoimidazole + H+ + phosphate | system | 6.3.2.6 | WP_003532961.1 | -
adenylosuccinate lyase;SAICAR lyase;5'-phosphoribosyl-4-(N-succinocarboxamide)-5-aminoimidazole lyase | 5'-phosphoribosyl-4-(N-succinocarboxamide)-5-aminoimidazole <-> 5-amino-1-(5-phospho-D-ribosyl)imidazole-4-carboxamide + fumarate | system | 4.3.2.2 | WP_003532959.1 | -

Genes: WP_003530814.1, WP_022236924.1, WP_003532959.1, WP_003532961.1

Subsystem: inosine-5'-phosphate biosynthesis II